Reactions with no subsystem in Escherichia coli O7:K1 (strain IAI39 / ExPEC) (part 3 of 7)
Subsystem of Path2Models BMID000000140412, a genome-scale metabolic model of Escherichia coli O7:K1 (strain IAI39 / ExPEC). It holds 974 reactions and 778 genes.

- a tRNA precursor with a 5' extension and a long 3' trailer ⇌ a tRNA precursor with a 5' extension + a nucleoside monophosphate in the intracellular. MNXR37944_i (EC 3.1.13.1), encoded by MetaCyc_GJ8I_1694_MONOMER.
- a tRNA precursor with a 5' extension ⇌ a single-stranded RNA + an uncharged tRNA in the intracellular. MNXR24308_i (EC 3.1.26.5), encoded by MetaCyc_GJ8I_1464_MONOMER or MetaCyc_GJ8I_2491_MONOMER or MetaCyc_GJ8I_3881_MONOMER or MetaCyc_GJ8I_4457_MONOMER.
- 23S rRNA ⇌ 2 a single-stranded RNA in the intracellular. MNXR24326_i (EC 3.1.27.6), encoded by MetaCyc_GJ8I_603_MONOMER.
- messenger RNA ⇌ 2 a single-stranded RNA in the intracellular. MNXR61664_i (EC 3.1.26.-, 3.1.27.6), encoded by MetaCyc_GJ8I_603_MONOMER.
- rRNA ⇌ 2 a single-stranded RNA in the intracellular. MNXR63952_i (EC 3.1.27.6), encoded by MetaCyc_GJ8I_603_MONOMER.
- RNase III mRNA processing substrate ⇌ RNase III processing product mRNA + 2 a single-stranded RNA in the intracellular. MNXR19663_i (EC 3.1.26.3), encoded by MetaCyc_GJ8I_1464_MONOMER or MetaCyc_GJ8I_2491_MONOMER or MetaCyc_GJ8I_3881_MONOMER or MetaCyc_GJ8I_1305_MONOMER or MetaCyc_GJ8I_2861_MONOMER.
- RNase E mRNA processing substrate ⇌ RNase E processing product mRNA + a single-stranded RNA in the intracellular. MNXR24321_i (EC 3.1.26.12), encoded by MetaCyc_GJ8I_1464_MONOMER or MetaCyc_GJ8I_2146_MONOMER or MetaCyc_GJ8I_2491_MONOMER or MetaCyc_GJ8I_3881_MONOMER.
- RNase E degradation substrate mRNA ⇌ a single-stranded RNA in the intracellular. MNXR19661_i (EC 3.1.26.12), encoded by MetaCyc_GJ8I_1464_MONOMER or MetaCyc_GJ8I_2146_MONOMER or MetaCyc_GJ8I_2491_MONOMER or MetaCyc_GJ8I_3881_MONOMER.
- 5S rRNA + 2 a single-stranded RNA ⇌ 9S rRNA in the intracellular. MNXR24322_i (EC 3.1.26.12), encoded by MetaCyc_GJ8I_1464_MONOMER or MetaCyc_GJ8I_2146_MONOMER or MetaCyc_GJ8I_2491_MONOMER or MetaCyc_GJ8I_3881_MONOMER.
- RNase G degradation substrate mRNA ⇌ 2 a single-stranded RNA in the intracellular. MNXR24323_i (EC 3.1.26.12), encoded by MetaCyc_GJ8I_1464_MONOMER or MetaCyc_GJ8I_2146_MONOMER or MetaCyc_GJ8I_2491_MONOMER or MetaCyc_GJ8I_3881_MONOMER.
- a tRNA precursor with a 5' extension and a short 3' extension ⇌ a single-stranded RNA + a tRNA precursor with a short 3' extension in the intracellular. MNXR19665_i (EC 3.1.26.5), encoded by MetaCyc_GJ8I_1464_MONOMER or MetaCyc_GJ8I_2491_MONOMER or MetaCyc_GJ8I_3881_MONOMER or MetaCyc_GJ8I_4457_MONOMER.
- ribonucleoside diphosphate + an uncharged tRNA ⇌ a tRNA precursor with a short 3' extension + phosphate in the intracellular. MNXR38000_i (EC 2.7.7.56), encoded by MetaCyc_GJ8I_3688_MONOMER or MetaCyc_GJ8I_4309_MONOMER.
- a tRNA precursor with a short 3' extension ⇌ an uncharged tRNA + a nucleoside monophosphate in the intracellular. MNXR38002_i (EC 3.1.13.5), encoded by MetaCyc_GJ8I_1464_MONOMER.
- a nucleoside monophosphate ⇌ mutated tRNA in the intracellular. MNXR38004_i (EC 3.1.13.1), encoded by MetaCyc_GJ8I_1694_MONOMER.
- H2O + single-stranded DNA ⇌ a single-stranded oligodeoxyribonucleotide + a nucleoside monophosphate in the intracellular. MNXR61637_i (EC 3.1.11.6), encoded by MetaCyc_GJ8I_264_MONOMER or MetaCyc_GJ8I_2790_MONOMER.
- H(+) + a nucleoside monophosphate ⇌ a nucleoside 3',5'-cyclic phosphate + H2O in the intracellular. 3',5'-Cyclic-nucleotide 5'-nucleotidohydrolase (EC 3.1.4.17), encoded by MetaCyc_GJ8I_3662_MONOMER. KEGG R03259.
- DNA ⇌ DNA + a nucleoside monophosphate in the intracellular. MNXR36846_i (EC 3.1.11.2), encoded by MetaCyc_GJ8I_1361_MONOMER.
- H2O + DNA ⇌ DNA + a nucleoside monophosphate in the intracellular. MNXR61634_i (EC 3.1.11.1), encoded by MetaCyc_GJ8I_1048_MONOMER.
- H2O + ribonucleoside triphosphate ⇌ H(+) + diphosphate(3-) + a nucleoside monophosphate in the intracellular. MNXR36946_i (EC 3.6.1.19), encoded by MetaCyc_GJ8I_109_MONOMER or MetaCyc_GJ8I_3322_MONOMER.
- H(+) + 1,4-dihydroxy-2-naphthoate + all-trans-Octaprenyl diphosphate ⇌ diphosphate(3-) + CO(2) + 2-demethylmenaquinol-8 in the intracellular. MNXR55224_i (EC 2.5.1.74), encoded by MetaCyc_GJ8I_3180_MONOMER.
- H(+) + S-adenosyl-L-homocysteine + menaquinol-8 ⇌ S-adenosyl-L-methionine + 2-demethylmenaquinol-8 in the intracellular. MNXR710_i (EC 2.1.1.163), encoded by MetaCyc_GJ8I_693_MONOMER or MetaCyc_GJ8I_3284_MONOMER.
- H(+) + S-adenosyl-L-homocysteine + ubiquinol-6 ⇌ S-adenosyl-L-methionine + 3-demethylubiquinol-6 in the intracellular. MNXR13760_i (EC 2.1.1.64), encoded by MetaCyc_GJ8I_2448_MONOMER.
- H(+) + S-adenosyl-L-homocysteine + ubiquinol-10 ⇌ S-adenosyl-L-methionine + 3-demethylubiquinol-10 in the intracellular. MNXR23725_i (EC 2.1.1.64), no gene assigned.
- H(+) + 2-O-methylguanosine2251 in 23S rRNA + S-adenosyl-L-homocysteine ⇌ guanosine2251 in 23S rRNA + S-adenosyl-L-methionine in the intracellular. MNXR62408_i (EC 2.1.1.185), encoded by MetaCyc_GJ8I_4804_MONOMER.
- H(+) + S-adenosyl-L-homocysteine + a tRNA containing 5-methyluridine54 ⇌ S-adenosyl-L-methionine + a tRNA uridine54 in the intracellular. MNXR64212_i (EC 2.1.1.35), encoded by MetaCyc_GJ8I_3139_MONOMER.
- S-adenosyl-L-homocysteine + malonyl-CoA methyl ester ⇌ S-adenosyl-L-methionine + malonyl-CoA in the intracellular. MNXR62389_i (EC 2.1.1.197), no gene assigned.
- H(+) + a myristoyl-[acp] + malonyl-CoA ⇌ CoA + CO(2) + a 3-oxo-palmitoyl-[acp] in the intracellular. MNXR63797_i (EC 2.3.1.41), encoded by MetaCyc_GJ8I_2134_MONOMER or MetaCyc_GJ8I_2138_MONOMER or MetaCyc_GJ8I_2547_MONOMER.
- CO(2) + a 3-oxo-palmitoyl-[acp] + holo-[acyl-carrier protein] ⇌ a myristoyl-[acp] + a malonyl-[acp] in the intracellular. MNXR37885_i (EC 2.3.1.41), encoded by MetaCyc_GJ8I_2134_MONOMER or MetaCyc_GJ8I_2138_MONOMER or MetaCyc_GJ8I_2547_MONOMER.
- holo-[acyl-carrier protein] + Kdo2-lipid A(6-) ⇌ (KDO)2-(lauroyl)-lipid IVA + a myristoyl-[acp] in the intracellular. MNXR37201_i (EC 2.3.1.-), encoded by MetaCyc_GJ8I_1247_MONOMER or MetaCyc_GJ8I_4918_MONOMER.
- (KDO)2-(palmitoleoyl-myristoyl)-lipid A + holo-[acyl-carrier protein] ⇌ a myristoyl-[acp] + (KDO)2-(palmitoleoyl)-lipid IVA in the intracellular. MNXR37202_i (EC 2.3.1.-), encoded by MetaCyc_GJ8I_1247_MONOMER or MetaCyc_GJ8I_4918_MONOMER.
- H(+) + NADH(2-) + a trans tetradec-2-enoyl-[acp] ⇌ a myristoyl-[acp] + NAD(+) in the intracellular. MNXR23953_i (EC 1.3.1.9), encoded by MetaCyc_GJ8I_1696_MONOMER.
- CoA + 2-oxoglutarate + NAD(+) ⇌ NADH(2-) + CO(2) + succinyl-CoA in the intracellular. MNXR61625_i, encoded by MetaCyc_GJ8I_708_MONOMER.
- ADP + phosphate + succinyl-CoA ⇌ CoA + succinate(2-) + ATP in the intracellular. MNXR64187_i (EC 6.2.1.5), encoded by MetaCyc_GJ8I_709_MONOMER or MetaCyc_GJ8I_710_MONOMER.
- H(+) + succinate(2-) + cystathionine ⇌ L-cysteine zwitterion + O-succinyl-L-homoserinate(1-) in the intracellular. R02508 (EC 2.5.1.48), encoded by ECIAI39_3055. KEGG R02508.
- (5-hydroxyindol-3-yl)acetaldehyde + L-cysteine zwitterion ⇌ 5-hydroxyindole thiazolidine carboxylate + H2O in the intracellular. MNXR21031_i, no gene assigned.
- CoA + O-succinyl-L-homoserinate(1-) ⇌ L-homoserine zwitterion + succinyl-CoA in the intracellular. MNXR61980_i (EC 2.3.1.46), encoded by MetaCyc_GJ8I_4561_MONOMER.
- H(+) + a [2-oxoglutarate dehydrogenase E2 protein] N6-dihydrolipoyl-L-lysine + succinyl-CoA ⇌ CoA + a [2-oxoglutarate dehydrogenase E2 protein] N6-S-succinyldihydrolipoyl-L-lysine in the intracellular. MNXR63852_i (EC 2.3.1.61), encoded by MetaCyc_GJ8I_708_MONOMER.
- 2 H(+) + a [2-oxoglutarate dehydrogenase E2 protein] N6-lipoyl-L-lysine + 2-oxoglutarate ⇌ a [2-oxoglutarate dehydrogenase E2 protein] N6-S-succinyldihydrolipoyl-L-lysine + CO(2) in the intracellular. MNXR19607_i (EC 1.2.4.2), encoded by MetaCyc_GJ8I_707_MONOMER.
- a cis-delta17-C36:1-[acp] + a malonyl-[acp] ⇌ a cis-delta19-3-oxo-C38:1-[acp] + CO(2) + holo-[acyl-carrier protein] in the intracellular. MNXR64009_i (EC 2.3.1.41), encoded by MetaCyc_GJ8I_2134_MONOMER or MetaCyc_GJ8I_2138_MONOMER or MetaCyc_GJ8I_2547_MONOMER.
- H(+) + a cis-delta19-3-oxo-C38:1-[acp] + NADPH ⇌ a cis-delta19-3-hydroxyC38:1-[acp] + NADP(+) in the intracellular. MNXR64012_i (EC 1.1.1.100), no gene assigned.
- H(+) + (S)-2-hydroxy-2-ethyl-3-oxobutanoate + NADPH ⇌ (2R,3R)-2,3-dihydroxy-3-methylpentanoate + NADP(+) in the intracellular. MNXR3146_i (EC 1.1.1.86), encoded by MetaCyc_GJ8I_3119_MONOMER.
- H(+) + oxalatosuccinate(3-) + NADPH ⇌ D-threo-isocitrate(3-) + NADP(+) in the intracellular. MNXR5632_i (EC 1.1.1.-, 1.1.1.42), encoded by MetaCyc_GJ8I_2064_MONOMER.
- D-threo-isocitrate(3-) + NADP(+) ⇌ CO(2) + 2-oxoglutarate + NADPH in the intracellular. MNXR3069_i (EC 1.1.1.42), encoded by MetaCyc_GJ8I_2064_MONOMER.
- (R)-2-hydroxyglutarate + dioxygen ⇌ 2-oxoglutarate + hydrogen peroxide in the intracellular. MNXR24262_i (EC 1.1.3.-), encoded by MetaCyc_GJ8I_2944_MONOMER.
- an aliphatic α,ω-diamine + 2-oxoglutarate ⇌ Aliphatic-Omega-Amino-Aldehydes + L-glutamate in the intracellular. MNXR37088_i (EC 2.6.1.29), encoded by MetaCyc_GJ8I_3708_MONOMER.
- ATP + alpha-N-peptidyl-L-glutamate + L-glutamate ⇌ a [protein] α-L-glu-α-L-glu + ADP + phosphate in the intracellular. MNXR38010_i (EC 6.3.2.-), encoded by MetaCyc_GJ8I_866_MONOMER.
- 2-oxoglutarate + aromatic amino acid ⇌ L-glutamate + an aromatic oxo-acid in the intracellular. MNXR61606_i (EC 2.6.1.57), encoded by MetaCyc_GJ8I_4637_MONOMER.
- a cis-delta11-3-oxo-C30:1-[acp] + CO(2) + holo-[acyl-carrier protein] ⇌ a cis-delta9-C28:1-[acp] + a malonyl-[acp] in the intracellular. MNXR64020_i (EC 2.3.1.41), encoded by MetaCyc_GJ8I_2134_MONOMER or MetaCyc_GJ8I_2138_MONOMER or MetaCyc_GJ8I_2547_MONOMER.
- a cis-delta5-C24:1-[acp] + a malonyl-[acp] ⇌ a cis-delta7-3-oxo-C26:1-[acp] + CO(2) + holo-[acyl-carrier protein] in the intracellular. MNXR64045_i (EC 2.3.1.41), encoded by MetaCyc_GJ8I_2134_MONOMER or MetaCyc_GJ8I_2138_MONOMER or MetaCyc_GJ8I_2547_MONOMER.
- H(+) + a cis-delta7-3-oxo-C26:1-[acp] + NADPH ⇌ a cis-delta7-3-hydroxyC26:1-[acp] + NADP(+) in the intracellular. MNXR64052_i (EC 1.1.1.100), no gene assigned.
- H(+) + NADPH + precorrin-6A ⇌ NADP(+) + precorrin-6B in the intracellular. MNXR32099_i (EC 1.3.1.54), no gene assigned.
- H(+) + cobalt-precorrin-6A + NADPH ⇌ cobalt-precorrin-6B + NADP(+) in the intracellular. MNXR1262_i, no gene assigned.
- H(+) + S-adenosyl-L-homocysteine + cobalt-precorrin-7 ⇌ S-adenosyl-L-methionine + cobalt-precorrin-6B in the intracellular. MNXR17541_i (EC 2.1.1.-), no gene assigned.
- H(+) + N2-methylguanine2445 in 23S rRNA + S-adenosyl-L-homocysteine ⇌ guanine2445 in 23S rRNA + S-adenosyl-L-methionine in the intracellular. MNXR57388_i (EC 2.1.1.173), encoded by MetaCyc_GJ8I_2272_MONOMER.
- H(+) + S-adenosyl-L-homocysteine + a protein L-β-isoaspartate α-methyl ester ⇌ S-adenosyl-L-methionine + a [protein]-L-β-isoaspartate in the intracellular. MNXR19361_i (EC 2.1.1.77), encoded by MetaCyc_GJ8I_3033_MONOMER.
- trans-aconitate(3-) + S-adenosyl-L-methionine ⇌ S-adenosyl-L-homocysteine + (2E)-3-(methoxycarbonyl)pent-2-enedioate(2-) in the intracellular. S-adenosyl-L-methionine:(E)-prop-1-ene-1,2,3-tricarboxylate 2'-O-methyltransferase (EC 2.1.1.144), encoded by MetaCyc_GJ8I_1851_MONOMER. KEGG R05763.
- S-adenosyl-L-homocysteine + precorrin-2(7-) ⇌ S-adenosyl-L-methionine + precorrin-1(8-) in the intracellular. MNXR6043_i (EC 2.1.1.107), encoded by MetaCyc_GJ8I_3088_MONOMER or MetaCyc_GJ8I_4000_MONOMER.
- H(+) + S-adenosyl-L-homocysteine + precorrin-1(8-) ⇌ S-adenosyl-L-methionine + uroporphyrinogen III(8-) in the intracellular. S-adenosyl-L-methionine:uroporphyrinogen-III C-methyltransferase (EC 2.1.1.107), encoded by MetaCyc_GJ8I_3088_MONOMER or MetaCyc_GJ8I_4000_MONOMER. KEGG R07237.
- H(+) + 2 S-adenosyl-L-homocysteine + precorrin-2(7-) ⇌ 2 S-adenosyl-L-methionine + uroporphyrinogen III(8-) in the intracellular. MNXR5286_i (EC 2.1.1.107), encoded by MetaCyc_GJ8I_3088_MONOMER or MetaCyc_GJ8I_4000_MONOMER.
- precorrin-7: C44H52N4O14 + S-adenosyl-L-methionine ⇌ precorrin-8X(7-) + S-adenosyl-L-homocysteine + 2 H(+) in the intracellular. RXN-13826, no gene assigned.
- precorrin-6B + S-adenosyl-L-methionine ⇌ precorrin-7: C44H52N4O14 + S-adenosyl-L-homocysteine + CO(2) + 3 H(+) in the intracellular. RXN-13824, no gene assigned.
- H(+) + S-adenosyl-L-homocysteine + acetate + precorrin-6A ⇌ precorrin-5(8-) + S-adenosyl-L-methionine + H2O in the intracellular. MNXR32316_i (EC 2.1.1.152), no gene assigned.
- 2 H(+) + precorrin-4(8-) + S-adenosyl-L-homocysteine ⇌ S-adenosyl-L-methionine + precorrin-3B in the intracellular. MNXR36765_i (EC 2.1.1.131), no gene assigned.
- H2O + NAD(+) + precorrin-3B ⇌ H(+) + NADH(2-) + precorrin-3A(7-) + dioxygen in the intracellular. MNXR37261_i (EC 1.14.13.83), no gene assigned.
- 2 H(+) + AMP + NMNH ⇌ NADH(2-) + H2O in the intracellular. MNXR9877_i (EC 3.6.1.18, 3.6.1.22, 3.6.1.9), encoded by MetaCyc_GJ8I_4544_MONOMER.
- H2O + trimethylamine + NAD(+) ⇌ 2 H(+) + NADH(2-) + trimethylamine N-oxide in the intracellular. NADH:trimethylamine-N-oxide oxidoreductase (EC 1.6.6.9, 1.7.2.3), encoded by MetaCyc_GJ8I_1229_MONOMER or MetaCyc_GJ8I_1230_MONOMER or MetaCyc_GJ8I_2228_MONOMER. KEGG R02559.
- NADH(2-) + H2O ⇌ (6R)-6beta-hydroxy-1,4,5,6-tetrahydronicotinamide adenine dinucleotide in the intracellular. MNXR22349_i, no gene assigned.
- H2O + dimethyl sulfide + NAD(+) ⇌ H(+) + NADH(2-) + dimethyl sulfoxide in the intracellular. MNXR23982_i, encoded by MetaCyc_GJ8I_2325_MONOMER or MetaCyc_GJ8I_2326_MONOMER or MetaCyc_GJ8I_2327_MONOMER.
- H2O + dimethyl sulfide + a menaquinone ⇌ a menaquinol + dimethyl sulfoxide in the intracellular. MNXR52032_i (EC 1.8.5.3), encoded by MetaCyc_GJ8I_2325_MONOMER or MetaCyc_GJ8I_2326_MONOMER or MetaCyc_GJ8I_2327_MONOMER.
- 2 H(+) + formate + a menaquinone ⇌ H(+) + CO(2) + a menaquinol in the intracellular. MNXR52040_i (EC 1.1.5.6), encoded by MetaCyc_GJ8I_1809_MONOMER or MetaCyc_GJ8I_3222_MONOMER.
- protoporphyrinogen(2-) + 3 a menaquinone ⇌ 3 a menaquinol + Protoporphyrin in the intracellular. MNXR63934_i (EC 1.3.5.3), encoded by MetaCyc_GJ8I_3267_MONOMER.
- H2O + dinitrogen oxide + a menaquinone ⇌ 2 nitric oxide + a menaquinol in the intracellular. MNXR62553_i (EC 1.7.5.2), encoded by MetaCyc_GJ8I_3000_MONOMER.
- a menaquinol + oxaloacetate ⇌ a menaquinone + (S)-malate in the intracellular. MNXR52452_i (EC 1.1.5.4), encoded by MetaCyc_GJ8I_2421_MONOMER.
- succinate(2-) + a menaquinone ⇌ a menaquinol + fumarate(2-) in the intracellular. MNXR52112_i (EC 1.3.5.4), encoded by MetaCyc_GJ8I_4777_MONOMER or MetaCyc_GJ8I_4778_MONOMER.
- 2 H(+) + H2 + a menaquinone ⇌ 2 H(+) + a menaquinol in the intracellular. MNXR63898_i (EC 1.12.99.6), encoded by MetaCyc_GJ8I_2243_MONOMER or MetaCyc_GJ8I_2704_MONOMER or MetaCyc_GJ8I_2706_MONOMER or MetaCyc_GJ8I_3625_MONOMER or MetaCyc_GJ8I_3626_MONOMER or MetaCyc_GJ8I_2244_MONOMER or MetaCyc_GJ8I_2245_MONOMER.
- H2O + trimethylamine + a menaquinone ⇌ H(+) + a menaquinol + trimethylamine N-oxide in the intracellular. MNXR52433_i (EC 1.7.2.3), encoded by MetaCyc_GJ8I_1229_MONOMER or MetaCyc_GJ8I_4206_MONOMER.
- H2O + 2 ferricytochrome c + trimethylamine ⇌ 2 H(+) + 2 a reduced c-type cytochrome + trimethylamine N-oxide in the intracellular. MNXR61472_i (EC 1.7.2.3), encoded by MetaCyc_GJ8I_1229_MONOMER.
- H2O + 2 ferricytochrome c + dinitrogen oxide ⇌ 2 H(+) + 2 a reduced c-type cytochrome + 2 nitric oxide in the intracellular. MNXR62050_i (EC 1.7.2.5), encoded by MetaCyc_GJ8I_2999_MONOMER or MetaCyc_GJ8I_3000_MONOMER.
- (S)-lactate + 2 ferricytochrome c ⇌ 2 a reduced c-type cytochrome + pyruvate in the intracellular. MNXR61999_i (EC 1.1.2.3), encoded by MetaCyc_GJ8I_4273_MONOMER.
- 2 H2O + 2 ferricytochrome c ⇌ 2 a reduced c-type cytochrome + hydrogen peroxide in the intracellular. MNXR61915_i (EC 1.11.1.5), encoded by MetaCyc_GJ8I_4168_MONOMER.
- 3 H(+) + a reduced c-type cytochrome + nitric oxide ⇌ ferricytochrome c + hydroxylamine in the intracellular. MNXR63083_i (EC 1.7.2.-), no gene assigned.
- H2O + 2 ferricytochrome c + dinitrogen ⇌ 2 H(+) + 2 a reduced c-type cytochrome + dinitrogen oxide in the intracellular. MNXR62554_i (EC 1.7.2.4), no gene assigned.
- H2O + nitric oxide + ferricytochrome c ⇌ 2 H(+) + nitrite + a reduced c-type cytochrome in the intracellular. MNXR62051_i (EC 1.7.2.1), no gene assigned.
- 7 H(+) + nitrite + 6 a reduced c-type cytochrome ⇌ NH4(+) + 2 H2O + 6 ferricytochrome c in the intracellular. MNXR61471_i (EC 1.7.2.2), encoded by MetaCyc_GJ8I_4657_MONOMER.
- H2O + cystathionine ⇌ homocysteine zwitterion + NH4(+) + pyruvate in the intracellular. Cystathionine L-homocysteine-lyase (deaminating) (EC 4.4.1.8), encoded by ECIAI39_1435 or ECIAI39_3502 or ECIAI39_4196. KEGG R01285.
- H(+) + 3-amino-L-alanine + H2O ⇌ 2 NH4(+) + pyruvate in the intracellular. 2,3-diaminopropanoate ammonia-lyase (adding water; pyruvate-forming) (EC 4.3.1.15), encoded by MetaCyc_GJ8I_3415_MONOMER. KEGG R00195.
- H2O + [tRNAArg2]-adenosine34 ⇌ NH4(+) + [tRNAArg2]-inosine34 in the intracellular. MNXR24109_i (EC 3.5.4.-), encoded by MetaCyc_GJ8I_2850_MONOMER.
- H(+) + 2 CO(2) + NH4(+) ⇌ 3 H(+) + isocyanic acid + bicarbonate in the intracellular. Cyanate aminohydrolase (EC 4.2.1.104), encoded by MetaCyc_GJ8I_348_MONOMER. KEGG R10079.
- H(+) + ADP + phosphate + malonyl-CoA ⇌ acetyl-CoA(4-) + ATP + bicarbonate in the intracellular. MNXR61852_i (EC 6.4.1.2), encoded by MetaCyc_GJ8I_3888_MONOMER or MetaCyc_GJ8I_196_MONOMER or MetaCyc_GJ8I_2540_MONOMER.
- oxaloacetate + phosphate ⇌ bicarbonate + phosphoenolpyruvate in the intracellular. MNXR6776_i (EC 4.1.1.31), encoded by MetaCyc_GJ8I_3149_MONOMER.
- H(+) + a carboxylated-biotinylated [BCCP dimer] + ADP + phosphate ⇌ ATP + bicarbonate + a biotinylated [BCCP dimer] in the intracellular. MNXR20175_i (EC 6.3.4.14), encoded by MetaCyc_GJ8I_3889_MONOMER.
- 2 H(+) + carbamoyl phosphate(2-) + 2 ADP + phosphate ⇌ NH4(+) + 2 ATP + bicarbonate in the intracellular. R07641 (EC 6.3.4.16, 6.3.5.5), encoded by MetaCyc_GJ8I_36_MONOMER or MetaCyc_GJ8I_37_MONOMER. KEGG R07641.
- 4 H(+) + H2O + 4 porphobilinogen(1-) ⇌ 4 H(+) + 4 NH4(+) + hydroxymethylbilane in the intracellular. MNXR37222_i (EC 2.5.1.61), encoded by MetaCyc_GJ8I_3086_MONOMER.
- H2O + uroporphyrinogen III(8-) ⇌ hydroxymethylbilane in the intracellular. MNXR32575_i (EC 4.2.1.75), encoded by MetaCyc_GJ8I_3087_MONOMER.
- 2 H(+) + H2O + dioxygen + 4-Imidazolone-5-propanoate ⇌ NH4(+) + formate + 4-oxoglutaramate in the intracellular. MNXR63351_i, no gene assigned.
- H(+) + N(2)-formyl-N(1)-(5-phospho-D-ribosyl)glycinamide(2-) + ADP + phosphate ⇌ ATP + formate + N(1)-(5-phospho-D-ribosyl)glycinamide(1-) in the intracellular. glycinamide ribonucleotide transformylase (EC 2.1.2.-), encoded by MetaCyc_GJ8I_1254_MONOMER. KEGG R06974.
- formate + oxalyl-CoA(5-) ⇌ oxalate(2-) + formyl-CoA in the intracellular. MNXR63855_i (EC 2.8.3.16), encoded by MetaCyc_GJ8I_2591_MONOMER.
- H(+) + oxalyl-CoA(5-) ⇌ CO(2) + formyl-CoA in the intracellular. MNXR62057_i (EC 4.1.1.8), encoded by MetaCyc_GJ8I_2590_MONOMER.
- H2O + formyl-CoA ⇌ H(+) + CoA + formate in the intracellular. MNXR61948_i (EC 3.1.2.10), no gene assigned.
- H2O + GTP ⇌ H(+) + formate + 7,8-dihydroneopterin 3'-triphosphate(4-) in the intracellular. GTP 7,8-8,9-dihydrolase (EC 3.5.4.16), encoded by MetaCyc_GJ8I_2365_MONOMER. KEGG R00424.
- H2O + formyl-isoglutamine ⇌ formate + L-isoglutamine in the intracellular. MNXR22864_i, no gene assigned.
- H(+) + an electron-transfer-related quinone + formate ⇌ CO(2) + an electron-transfer-related quinol in the intracellular. MNXR62335_i (EC 1.1.5.6), encoded by MetaCyc_GJ8I_1809_MONOMER.
- pyruvate + an electron-transfer-related quinol ⇌ an electron-transfer-related quinone + (R)-lactate in the intracellular. MNXR49244_i (EC 1.1.5.-), encoded by MetaCyc_GJ8I_898_MONOMER.
- glycerone phosphate + an electron-transfer-related quinol ⇌ an electron-transfer-related quinone + sn-glycerol 3-phosphate(2-) in the intracellular. MNXR49865_i (EC 1.1.5.3), encoded by MetaCyc_GJ8I_2460_MONOMER or MetaCyc_GJ8I_2459_MONOMER or MetaCyc_GJ8I_2461_MONOMER or MetaCyc_GJ8I_4053_MONOMER.
- H(+) + an electron-transfer-related quinone + NADPH ⇌ NADP(+) + an electron-transfer-related quinol in the intracellular. MNXR49847_i (EC 1.6.5.10), encoded by MetaCyc_GJ8I_3658_MONOMER.
- H(+) + NADPH + 3-oxo-docosapentaenoyl-CoA ⇌ NADP(+) + 3-hydroxy-docosapentaenoyl-CoA in the intracellular. MNXR62989_i (EC 1.1.1.100), encoded by MetaCyc_GJ8I_695_MONOMER or MetaCyc_GJ8I_2136_MONOMER or MetaCyc_GJ8I_4833_MONOMER.
- H(+) + a 3-oxo-glutaryl-[acp] methyl ester + NADPH ⇌ a 3R-hydroxyglutaryl-[acp] methyl ester + NADP(+) in the intracellular. MNXR21506_i (EC 1.1.1.100), encoded by MetaCyc_GJ8I_695_MONOMER or MetaCyc_GJ8I_2136_MONOMER or MetaCyc_GJ8I_4833_MONOMER.
- a 3R-hydroxyglutaryl-[acp] methyl ester ⇌ an enoylglutaryl-[acp] methyl ester + H2O in the intracellular. MNXR21507_i (EC 4.2.1.59), no gene assigned.
- H(+) + NADPH + a 3-oxoacyl-[acp] ⇌ NADP(+) + a (3R)-3-hydroxyacyl-[acyl-carrier protein] in the intracellular. MNXR19616_i (EC 1.1.1.100), encoded by MetaCyc_GJ8I_695_MONOMER or MetaCyc_GJ8I_2136_MONOMER or MetaCyc_GJ8I_4833_MONOMER.
- H2O + a trans-2-enoyl-[acyl-carrier protein] ⇌ a (3R)-3-hydroxyacyl-[acyl-carrier protein] in the intracellular. MNXR19611_i (EC 4.2.1.59), no gene assigned.
- H(+) + a 3-oxo-petroslinoyl-[acp] + NADPH ⇌ a (R)-3-hydroxypetroselinoyl-[acp] + NADP(+) in the intracellular. MNXR23888_i (EC 1.1.1.100), no gene assigned.
- H(+) + a cis-delta13-3-oxo-C32:1-[acp] + NADPH ⇌ a cis-delta13-3-hydroxyC32:1-[acp] + NADP(+) in the intracellular. MNXR64039_i (EC 1.1.1.100), no gene assigned.
- H(+) + a cis-delta15-3-oxo-C34:1-[acp] + NADPH ⇌ a cis-delta15-3-hydroxyC34:1-[acp] + NADP(+) in the intracellular. MNXR64051_i (EC 1.1.1.100), no gene assigned.
- H(+) + a cis,cis-delta19,37-3-oxo-C56:2-[acp] + NADPH ⇌ a cis,cis-delta19,37-3-hydroxy-C56:2-[acp] + NADP(+) in the intracellular. MNXR64059_i (EC 1.1.1.100), encoded by MetaCyc_GJ8I_695_MONOMER or MetaCyc_GJ8I_2136_MONOMER or MetaCyc_GJ8I_4833_MONOMER.
- H(+) + a cis,cis-delta15,27-3-oxo-C46:2-[acp] + NADPH ⇌ a cis,cis-delta15,27-3-hydroxyC46:2-[acp] + NADP(+) in the intracellular. MNXR64065_i (EC 1.1.1.100), encoded by MetaCyc_GJ8I_695_MONOMER or MetaCyc_GJ8I_2136_MONOMER or MetaCyc_GJ8I_4833_MONOMER.
- H(+) + a cis,cis-delta9,27-3-oxo-C46:2-[acp] + NADPH ⇌ a cis,cis-delta9,27-3-hydroxyC46:2-[acp] + NADP(+) in the intracellular. MNXR64073_i (EC 1.1.1.100), encoded by MetaCyc_GJ8I_695_MONOMER or MetaCyc_GJ8I_2136_MONOMER or MetaCyc_GJ8I_4833_MONOMER.
- H(+) + NADPH + a 3-oxo-myristoyl-[acp] ⇌ NADP(+) + an (3R)-3-hydroxymyristoyl-[acp] in the intracellular. MNXR23878_i (EC 1.1.1.100), no gene assigned.
- H2O + a trans tetradec-2-enoyl-[acp] ⇌ an (3R)-3-hydroxymyristoyl-[acp] in the intracellular. MNXR23879_i (EC 4.2.1.59), encoded by MetaCyc_GJ8I_191_MONOMER.
- H(+) + UDP-2,3-bis(3-hydroxytetradecanoyl)-D-glucosamine(2-) + holo-[acyl-carrier protein] ⇌ UDP-3-O-[(3R)-3-hydroxytetradecanoyl]-D-glucosamine(1-) + an (3R)-3-hydroxymyristoyl-[acp] in the intracellular. MNXR38093_i (EC 2.3.1.191), encoded by MetaCyc_GJ8I_190_MONOMER.
- H(+) + a 3-oxo-cis-Δ5-dodecenoyl-[acp] + NADPH ⇌ a 3R-hydroxy cis Δ5-dodecenoyl-[acp] + NADP(+) in the intracellular. MNXR24130_i (EC 1.1.1.100), encoded by MetaCyc_GJ8I_695_MONOMER or MetaCyc_GJ8I_2136_MONOMER or MetaCyc_GJ8I_4833_MONOMER.
- a trans-Δ3-cis-Δ5-dodecenoyl-[acp] + H2O ⇌ a 3R-hydroxy cis Δ5-dodecenoyl-[acp] in the intracellular. MNXR24131_i (EC 4.2.1.59), no gene assigned.
- H(+) + a cis,cis-delta13,31-3-oxo-C50:2-[acp] + NADPH ⇌ a cis,cis-delta13,31-3-hydroxy C50:2-[acp] + NADP(+) in the intracellular. MNXR64011_i (EC 1.1.1.100), encoded by MetaCyc_GJ8I_695_MONOMER or MetaCyc_GJ8I_2136_MONOMER or MetaCyc_GJ8I_4833_MONOMER.
- NADPH + a 3-oxo-behenoyl-[acp] ⇌ NADP(+) + a (R)-3-hydroxybehenoyl-[acp] in the intracellular. MNXR24442_i (EC 1.1.1.100), encoded by MetaCyc_GJ8I_695_MONOMER or MetaCyc_GJ8I_2136_MONOMER or MetaCyc_GJ8I_4833_MONOMER.
- H(+) + NADPH + a 3-oxo-octanoyl-[acp] ⇌ a (R)-3-hydroxyoctanoyl-[acp] + NADP(+) in the intracellular. MNXR23868_i (EC 1.1.1.100), no gene assigned.
- H2O + a trans oct-2-enoyl-[acp] ⇌ a (R)-3-hydroxyoctanoyl-[acp] in the intracellular. MNXR20007_i (EC 4.2.1.59), no gene assigned.
- H(+) + a cis,cis-delta9,21-3-oxo-C40:2-[acp] + NADPH ⇌ a cis,cis-delta9,21-3-hydroxyC40:2-[acp] + NADP(+) in the intracellular. MNXR64037_i (EC 1.1.1.100), encoded by MetaCyc_GJ8I_695_MONOMER or MetaCyc_GJ8I_2136_MONOMER or MetaCyc_GJ8I_4833_MONOMER.
- H(+) + NADPH + a 3-oxo-decanoyl-[acp] ⇌ NADP(+) + an (R)-3-hydroxydecanoyl-[acp] in the intracellular. MNXR23871_i (EC 1.1.1.100), no gene assigned.
- H2O + a trans-Δ2-decenoyl-[acp] ⇌ an (R)-3-hydroxydecanoyl-[acp] in the intracellular. MNXR20342_i (EC 4.2.1.59), encoded by MetaCyc_GJ8I_2266_MONOMER.
- H(+) + a cis,cis-delta17,35-3-oxo-C54:2-[acp] + NADPH ⇌ a cis,cis-delta17,35-3-hydroxyC54:2-[acp] + NADP(+) in the intracellular. MNXR64025_i (EC 1.1.1.100), encoded by MetaCyc_GJ8I_695_MONOMER or MetaCyc_GJ8I_2136_MONOMER or MetaCyc_GJ8I_4833_MONOMER.
- H(+) + a cis,cis-delta5,17-3-oxo-C36:2-[acp] + NADPH ⇌ a cis,cis-delta5,17-3-hydroxyC36:2[acp] + NADP(+) in the intracellular. MNXR64058_i (EC 1.1.1.100), encoded by MetaCyc_GJ8I_695_MONOMER or MetaCyc_GJ8I_2136_MONOMER or MetaCyc_GJ8I_4833_MONOMER.
- H(+) + NADPH + a 3-oxo-dodecanoyl-[acp] ⇌ a (R)-3-hydroxydodecanoyl-[acp] + NADP(+) in the intracellular. MNXR23874_i (EC 1.1.1.100), no gene assigned.
- H2O + a trans dodec-2-enoyl-[acp] ⇌ a (R)-3-hydroxydodecanoyl-[acp] in the intracellular. MNXR23875_i (EC 4.2.1.59), no gene assigned.
- H(+) + a cis,cis-delta11,23-3-oxo-C42:2-[acp] + NADPH ⇌ a cis,cis-delta11,23-3-hydroxyC42:2-[acp] + NADP(+) in the intracellular. MNXR64075_i (EC 1.1.1.100), encoded by MetaCyc_GJ8I_695_MONOMER or MetaCyc_GJ8I_2136_MONOMER or MetaCyc_GJ8I_4833_MONOMER.
- H(+) + NADPH + an acetoacetyl-[acp] ⇌ NADP(+) + a (R)-3-hydroxybutanoyl-[acp] in the intracellular. MNXR23861_i (EC 1.1.1.100), encoded by MetaCyc_GJ8I_695_MONOMER or MetaCyc_GJ8I_2136_MONOMER or MetaCyc_GJ8I_4833_MONOMER.
- H2O + a crotonyl-[acp] ⇌ a (R)-3-hydroxybutanoyl-[acp] in the intracellular. MNXR20006_i (EC 4.2.1.59), no gene assigned.
- H(+) + NADPH + 3-oxo-eicosatrienoyl-CoA ⇌ NADP(+) + 3-hydroxy-eicosatrienoyl-CoA in the intracellular. MNXR62733_i (EC 1.1.1.100), encoded by MetaCyc_GJ8I_695_MONOMER or MetaCyc_GJ8I_2136_MONOMER or MetaCyc_GJ8I_4833_MONOMER.
- H(+) + NADPH + a 3-oxo-hexanoyl-[acp] ⇌ an (R)-3-hydroxyhexanoyl-[acp] + NADP(+) in the intracellular. MNXR23864_i (EC 1.1.1.100), no gene assigned.
- H2O + a trans hex-2-enoyl-[acp] ⇌ an (R)-3-hydroxyhexanoyl-[acp] in the intracellular. MNXR23865_i (EC 4.2.1.59), no gene assigned.
- H(+) + a 3-oxo-cis-Δ9-hexadecenoyl-[acp] + NADPH ⇌ a 3R-hydroxy cis Δ9-hexadecenoyl-[acp] + NADP(+) in the intracellular. MNXR20969_i (EC 1.1.1.100), no gene assigned.
- a 3R-hydroxy cis Δ9-hexadecenoyl-[acp] ⇌ a trans-Δ3-cis-Δ9-hexadecenoyl-[acp] + H2O in the intracellular. MNXR20970_i (EC 4.2.1.59), no gene assigned.
- H(+) + a trans-Δ3-cis-Δ9-hexadecenoyl-[acp] + NADPH ⇌ NADP(+) + a palmitoleoyl-[acp] in the intracellular. MNXR20971_i (EC 1.3.1.10), no gene assigned.
- (KDO)2-(palmitoleoyl)-lipid IVA + holo-[acyl-carrier protein] ⇌ a palmitoleoyl-[acp] + (KDO)2-lipid IVA in the intracellular. MNXR37224_i (EC 2.3.1.-), no gene assigned.
- H2O + a palmitoleoyl-[acp] ⇌ H(+) + holo-[acyl-carrier protein] + palmitoleate in the intracellular. MNXR37888_i (EC 3.1.2.14), no gene assigned.
- a cis-delta11-C30:1-[acp] + a malonyl-[acp] ⇌ a cis-delta13-3-oxo-C32:1-[acp] + CO(2) + holo-[acyl-carrier protein] in the intracellular. MNXR64034_i (EC 2.3.1.41), encoded by MetaCyc_GJ8I_2134_MONOMER or MetaCyc_GJ8I_2138_MONOMER or MetaCyc_GJ8I_2547_MONOMER.
- a cis-delta13-C32:1-[acp] + a malonyl-[acp] ⇌ a cis-delta15-3-oxo-C34:1-[acp] + CO(2) + holo-[acyl-carrier protein] in the intracellular. MNXR64047_i (EC 2.3.1.41), encoded by MetaCyc_GJ8I_2134_MONOMER or MetaCyc_GJ8I_2138_MONOMER or MetaCyc_GJ8I_2547_MONOMER.
- a cis-docos-3-enoyl-[acp] + a malonyl-[acp] ⇌ a cis-delta5-3-oxo-C24:1-[acp] + CO(2) + holo-[acyl-carrier protein] in the intracellular. MNXR64038_i (EC 2.3.1.41), encoded by MetaCyc_GJ8I_2134_MONOMER or MetaCyc_GJ8I_2138_MONOMER or MetaCyc_GJ8I_2547_MONOMER.